A KEGG organism pathway
Organism: Metallosphaera sedula MJ1HA (Prokaryotes > Archaea > Thermoproteota > Metallosphaera)
The steps and any description are KEGG's general ones. This genome's genes are matched to them by orthology.

[Reaction sequence 1]
1) Phosphoenolpyruvate + CO2 => Oxaloacetate. Orthophosphate + Oxaloacetate <=> H2O + Phosphoenolpyruvate + CO2 (R00345, EC 4.1.1.31). Catalysed by phosphoenolpyruvate carboxylase: MJ1HA_0870.
2) Oxaloacetate <=> (S)-Malate. (S)-Malate + NAD+ <=> Oxaloacetate + NADH + H+ (R00342, EC 1.1.1.37). Catalysed by malate dehydrogenase: MJ1HA_0551.

[Further reactions]
Pyruvate <=> Acetyl-CoA. 2 Reduced ferredoxin + Acetyl-CoA + CO2 + 2 H+ <=> 2 Oxidized ferredoxin + Pyruvate + CoA (R01196, EC 1.2.7.1, 1.2.7.11). Catalysed by pyruvate ferredoxin oxidoreductase alpha subunit: MJ1HA_0397, MJ1HA_0613, MJ1HA_1359; pyruvate ferredoxin oxidoreductase beta subunit: MJ1HA_0398, MJ1HA_0614, MJ1HA_1358; pyruvate ferredoxin oxidoreductase delta subunit: MJ1HA_0396, MJ1HA_0612, MJ1HA_1360; pyruvate ferredoxin oxidoreductase gamma subunit: MJ1HA_0395, MJ1HA_0611; 2-oxoglutarate/2-oxoacid ferredoxin oxidoreductase subunit alpha: MJ1HA_0631; 2-oxoglutarate/2-oxoacid ferredoxin oxidoreductase subunit beta: MJ1HA_0630.
Enzyme N6-(dihydrolipoyl)lysine <=> Enzyme N6-(lipoyl)lysine. Enzyme N6-(dihydrolipoyl)lysine + NAD+ <=> Enzyme N6-(lipoyl)lysine + NADH + H+ (R07618, EC 1.8.1.4). Catalysed by dihydrolipoyl dehydrogenase: MJ1HA_1219, MJ1HA_1768, MJ1HA_2239, MJ1HA_2277.
Pyruvate <=> Phosphoenolpyruvate. ATP + Pyruvate + H2O <=> AMP + Phosphoenolpyruvate + Orthophosphate (R00199, EC 2.7.9.2). Catalysed by pyruvate, water dikinase: MJ1HA_1928.
Phosphoenolpyruvate => Pyruvate. ATP + Pyruvate <=> ADP + Phosphoenolpyruvate (R00200, EC 2.7.1.40). Catalysed by pyruvate kinase: MJ1HA_1625.
Acetyl phosphate => Acetate. Acetyl phosphate + H2O <=> Acetate + Orthophosphate (R00317, EC 3.6.1.7). Catalysed by acylphosphatase: MJ1HA_1925.
Acetate <=> Acetyl-CoA. ATP + Acetate + CoA <=> ADP + Acetyl-CoA + Orthophosphate (R00229, EC 6.2.1.13). Catalysed by acetate---CoA ligase (ADP-forming): MJ1HA_1612.
Acetate <=> Acetyl adenylate. ATP + Acetate <=> Diphosphate + Acetyl adenylate (R00316, EC 6.2.1.1). Catalysed by acetyl-CoA synthetase: MJ1HA_0354, MJ1HA_1497, MJ1HA_1563.
Acetyl adenylate <=> Acetyl-CoA. Acetyl adenylate + CoA <=> AMP + Acetyl-CoA (R00236, EC 6.2.1.1). Catalysed by acetyl-CoA synthetase: MJ1HA_0354, MJ1HA_1497, MJ1HA_1563.
Acetyl-CoA => Acetoacetyl-CoA. 2 Acetyl-CoA <=> CoA + Acetoacetyl-CoA (R00238, EC 2.3.1.9). Catalysed by acetyl-CoA C-acetyltransferase: MJ1HA_0357, MJ1HA_0358, MJ1HA_0480, MJ1HA_0490, MJ1HA_0766, MJ1HA_1495, MJ1HA_1874.
Acetyl-CoA => (S)-Malate. (S)-Malate + CoA <=> Acetyl-CoA + H2O + Glyoxylate (R00472, EC 2.3.3.9). Catalysed by malate synthase: MJ1HA_1167.
(S)-Malate <=> Pyruvate. (S)-Malate + NAD+ <=> Pyruvate + CO2 + NADH + H+ (R00214, EC 1.1.1.38). Catalysed by malate dehydrogenase (oxaloacetate-decarboxylating): MJ1HA_0032, MJ1HA_1180.
Acetate <=> Acetyl-CoA. Succinyl-CoA + Acetate <=> Acetyl-CoA + Succinate (R10343, EC 2.8.3.18). Catalysed by succinyl-CoA:acetate CoA-transferase: MJ1HA_1379.
Acetyl-CoA => alpha-Isopropylmalate. alpha-Isopropylmalate + CoA <=> Acetyl-CoA + 3-Methyl-2-oxobutanoic acid + H2O (R01213, EC 2.3.3.13). Catalysed by 2-isopropylmalate synthase: MJ1HA_0732, MJ1HA_2011, MJ1HA_2366.
Phosphoenolpyruvate => Pyruvate. Nucleoside triphosphate + Pyruvate <=> NDP + Phosphoenolpyruvate (R02320, EC 2.7.1.40). Catalysed by pyruvate kinase: MJ1HA_1625.
Oxaloacetate <=> Phosphoenolpyruvate. GTP + Oxaloacetate <=> GDP + Phosphoenolpyruvate + CO2 (R00431, EC 4.1.1.32). Catalysed by phosphoenolpyruvate carboxykinase (GTP): MJ1HA_1665.
Oxaloacetate <=> Phosphoenolpyruvate. ITP + Oxaloacetate <=> IDP + Phosphoenolpyruvate + CO2 (R00726, EC 4.1.1.32). Catalysed by phosphoenolpyruvate carboxykinase (GTP): MJ1HA_1665.
(S)-Malate <=> Fumarate. (S)-Malate <=> Fumarate + H2O (R01082, EC 4.2.1.2). Catalysed by fumarate hydratase subunit alpha: MJ1HA_1245; fumarate hydratase subunit beta: MJ1HA_1244; fumarate hydratase, class II: MJ1HA_1675.

[Compounds on the reference map, across all species]
Pyruvate; Acetyl-CoA; Acetate; Oxaloacetate; Succinate; Formate; Thiamin diphosphate; Phosphoenolpyruvate; Malonyl-CoA; Acetaldehyde; Fumarate; (S)-Malate; (S)-Lactate; Acetyl phosphate; (R)-Lactate; Acetoacetyl-CoA; (S)-Lactaldehyde; Ethanol; Methylglyoxal; (R)-Lactaldehyde; (R)-2-Hydroxybutane-1,2,4-tricarboxylate; (R)-2-Ethylmalate; alpha-Isopropylmalate; Acetylenedicarboxylate; (R)-S-Lactoylglutathione; 2-Hydroxyethylenedicarboxylate; 2-(alpha-Hydroxyethyl)thiamine diphosphate; Acetyl adenylate; 2-Propylmalate; Enzyme N6-(lipoyl)lysine; Enzyme N6-(dihydrolipoyl)lysine; [Dihydrolipoyllysine-residue acetyltransferase] S-acetyldihydrolipoyllysine

The pathway described above: Pyruvate metabolism - Metallosphaera sedula MJ1HA
KEGG pathway memj00620
Class: Metabolism > Carbohydrate metabolism

[Modules complete in this genome]
CAM (Crassulacean acid metabolism), dark (M00168)
Pyruvate oxidation, pyruvate => acetyl-CoA (M00307)

[Related pathways]
Glycolysis / Gluconeogenesis; Citrate cycle (TCA cycle); Fatty acid biosynthesis; Alanine, aspartate and glutamate metabolism; Glycine, serine and threonine metabolism; Valine, leucine and isoleucine biosynthesis; Lysine biosynthesis; Glyoxylate and dicarboxylate metabolism; Propanoate metabolism; Butanoate metabolism; Nicotinate and nicotinamide metabolism
